Glycerophospholipid metabolism in Spirosoma radiotolerans
Subsystem of KBase model GCF_000974425.1, a genome-scale metabolic model of Spirosoma radiotolerans. It holds 104 reactions and 23 genes.
The model file names no subsystems; reactions are grouped by the subsystem or pathway that their identifiers have in BiGG, VMH, KEGG or MetaCyc, so a group may be only a fragment of its pathway.

1. Lysophospholipase L1 (2-acylglycerophosphoethanolamine, n-C16:1) (periplasm), EC 3.1.1.5
   H2O + 1-Acyl-sn-glycero-3-phosphoethanolamine hexadec-9-enoyl <=> H+ + Glycerophosphoethanolamine + hexadecenoate  (cytosol)
   Genes: SD10_RS18870 and SD10_RS00970 and SD10_RS16495

2. Lysophospholipase L2 (2-acylglycerophosphoethanolamine, n-C12:0), EC 3.1.1.5
   H2O + 2-Acyl-sn-glycero-3-phosphoethanolamine dodecanoyl <=> H+ + Glycerophosphoethanolamine + ddca  (cytosol)
   Genes: SD10_RS18870 and SD10_RS00970 and SD10_RS16495

3. Lysophospholipase L1 (2-acylglycerophosphoethanolamine, n-C18:1) (periplasm), EC 3.1.1.5
   H2O + L-2-Lysophosphatidylethanolamine <=> H+ + Glycerophosphoethanolamine + octadecenoate  (cytosol)
   Genes: SD10_RS18870 and SD10_RS00970 and SD10_RS16495

4. Lysophospholipase L2 (2-acylglycerophosphoethanolamine, n-C16:0), EC 3.1.1.5
   H2O + 2-Acyl-sn-glycero-3-phosphoethanolamine (n-C16:0) <=> H+ + Palmitate + Glycerophosphoethanolamine  (cytosol)
   Genes: SD10_RS00970 and SD10_RS18870 and SD10_RS16495

5. Lysophospholipase L1 (2-acylglycerophosphotidate, n-C16:0) (periplasm), EC 3.1.1.5
   H2O + 1-hexadecanoyl-sn-glycerol 3-phosphate <=> 2 H+ + Glycerol-3-phosphate + Palmitate  (cytosol)
   Genes: SD10_RS00970 and SD10_RS18870 and SD10_RS16495

6. Lysophospholipase L2 (2-acylglycerophosphotidate, n-C12:0), EC 3.1.1.5
   H2O + 2-dodecanoyl-sn-glycerol 3-phosphate <=> 2 H+ + Glycerol-3-phosphate + ddca  (cytosol)
   Genes: SD10_RS00970 and SD10_RS18870 and SD10_RS16495

7. Lysophospholipase L1 (2-acylglycerophosphotidate, n-C12:0) (periplasm), EC 3.1.1.5
   H2O + 1-dodecanoyl-sn-glycerol 3-phosphate <=> H+ + Glycerol-3-phosphate + ddca  (cytosol)
   Genes: SD10_RS18870 and SD10_RS00970 and SD10_RS16495

8. Lysophospholipase L2 (2-acylglycerophosphotidate, n-C18:1), EC 3.1.1.5
   H2O + 2-octadec-11-enoyl-sn-glycerol 3-phosphate <=> 2 H+ + Glycerol-3-phosphate + octadecenoate  (cytosol)
   Genes: SD10_RS00970 and SD10_RS18870 and SD10_RS16495

9. Lysophospholipase L1 (2-acylglycerophosphotidate, n-C18:1) (periplasm), EC 3.1.1.5
   H2O + 1-octadec-11-enoyl-sn-glycerol 3-phosphate <=> 2 H+ + Glycerol-3-phosphate + octadecenoate  (cytosol)
   Genes: SD10_RS00970 and SD10_RS18870 and SD10_RS16495

10. sn-Glycerol-3-phosphate:NADP+ 2-oxidoreductase, EC 1.1.1.94
   NADP + Glycerol-3-phosphate <=> NADPH + H+ + Glycerone-phosphate  (cytosol)
   Genes: SD10_RS07395

11. sn-Glycerol-3-phosphate:NAD+ 2-oxidoreductase, EC 1.1.1.8, 1.1.1.94
   NAD + Glycerol-3-phosphate <=> NADH + H+ + Glycerone-phosphate  (cytosol)
   Genes: SD10_RS07395

12. glycerol-3-phosphate acyltransferase (C18:0), EC 2.3.1.15
   H+ + Glycerol-3-phosphate + Octadecanoyl-ACP => ACP + 1-octadecanoyl-sn-glycerol 3-phosphate  (cytosol)
   Genes: SD10_RS23160 and SD10_RS26555

13. Lysophospholipase L1 (2-acylglycerophosphotidate, n-C18:0) (periplasm), EC 3.1.1.5
   H2O + 1-octadecanoyl-sn-glycerol 3-phosphate <=> H+ + Glycerol-3-phosphate + ocdca  (cytosol)
   Genes: SD10_RS18870 and SD10_RS00970 and SD10_RS16495

14. Phosphatidylglycerol synthase (n-C16:0), EC 2.7.8.5
   Glycerol-3-phosphate + CDP-1,2-dihexadecanoylglycerol <=> CMP + Phosphatidylglycerophosphate dihexadecanoyl  (cytosol)
   Genes: SD10_RS19875

15. phosphatidylglycerol phosphate phosphatase (n-C16:0), EC 3.1.3.27
   H2O + Phosphatidylglycerophosphate dihexadecanoyl => Phosphate + H+ + Phosphatidylglycerol dihexadecanoyl  (cytosol)
   Genes: SD10_RS19890

16. Phosphatidylglycerol synthase (n-C18:1), EC 2.7.8.5
   Glycerol-3-phosphate + CDP-1,2-dioctadec-11-enoylglycerol <=> CMP + Phosphatidylglycerophosphate dioctadec-11-enoyl  (cytosol)
   Genes: SD10_RS19875

17. phosphatidylglycerol phosphate phosphatase (n-C18:1), EC 3.1.3.27
   H2O + Phosphatidylglycerophosphate dioctadec-11-enoyl => Phosphate + H+ + Phosphatidylglycerol dioctadec-11-enoyl  (cytosol)
   Genes: SD10_RS19890

18. Lysophospholipase L2 (2-acylglycerophosphotidate, n-C18:0), EC 3.1.1.5
   H2O + 2-octadecanoyl-sn-glycerol 3-phosphate <=> 2 H+ + Glycerol-3-phosphate + ocdca  (cytosol)
   Genes: SD10_RS00970 and SD10_RS18870 and SD10_RS16495

19. Lysophospholipase L2 (2-acylglycerophosphotidate, n-C16:1), EC 3.1.1.5
   H2O + 2-hexadec-9-enoyl-sn-glycerol 3-phosphate <=> 2 H+ + Glycerol-3-phosphate + hexadecenoate  (cytosol)
   Genes: SD10_RS18870 and SD10_RS00970 and SD10_RS16495

20. glycerol-3-phosphate acyltransferase (C12:0), EC 2.3.1.15
   Glycerol-3-phosphate + Dodecanoyl-ACP => ACP + 1-dodecanoyl-sn-glycerol 3-phosphate  (cytosol)
   Genes: SD10_RS23160 and SD10_RS26555

21. 1-tetradecanoyl-sn-glycerol 3-phosphate O-acyltransferase (n-C12:0), EC 2.3.1.51
   H+ + Dodecanoyl-ACP + 1-dodecanoyl-sn-glycerol 3-phosphate => ACP + 1,2-didodecanoyl-sn-glycerol 3-phosphate  (cytosol)
   Genes: SD10_RS27555 and SD10_RS24625

22. CDP-diacylglycerol synthetase (n-C12:0), EC 2.7.7.41
   CTP + 1,2-didodecanoyl-sn-glycerol 3-phosphate <=> PPi + H+ + CDP-1,2-didodecanoylglycerol  (cytosol)
   Genes: SD10_RS09865

23. Phosphatidylserine syntase (n-C12:0), EC 2.7.8.8
   L-Serine + CDP-1,2-didodecanoylglycerol => CMP + 2 H+ + phosphatidylserine didodecanoyl  (cytosol)
   Genes: SD10_RS17005

24. Phosphatidylserine decarboxylase (n-C12:0), EC 4.1.1.65
   2 H+ + phosphatidylserine didodecanoyl <=> CO2 + phosphatidylethanolamine didodecanoyl  (cytosol)
   Genes: SD10_RS27485

25. Phosphatidylglycerol synthase (n-C12:0), EC 2.7.8.5
   Glycerol-3-phosphate + CDP-1,2-didodecanoylglycerol <=> CMP + Phosphatidylglycerophosphate didodecanoyl  (cytosol)
   Genes: SD10_RS19875

26. phosphatidylglycerol phosphate phosphatase (n-C14:0), EC 3.1.3.27
   H2O + Phosphatidylglycerophosphate didodecanoyl => Phosphate + H+ + Phosphatidylglycerol didodecanoyl  (cytosol)
   Genes: SD10_RS19890

27. diacylglycerol kinase (n-C12:0), EC 2.7.1.107
   ATP + 1,2-Diacyl-sn-glycerol didodecanoyl <=> ADP + 1,2-didodecanoyl-sn-glycerol 3-phosphate  (cytosol)
   Genes: SD10_RS07305

28. Phosphatidylglycerol synthase (n-C18:0), EC 2.7.8.5
   Glycerol-3-phosphate + CDP-1,2-dioctadecanoylglycerol <=> CMP + Phosphatidylglycerophosphate dioctadecanoyl  (cytosol)
   Genes: SD10_RS19875

29. phosphatidylglycerol phosphate phosphatase (n-C18:0), EC 3.1.3.27
   H2O + Phosphatidylglycerophosphate dioctadecanoyl => Phosphate + H+ + Phosphatidylglycerol dioctadecanoyl  (cytosol)
   Genes: SD10_RS19890

30. Lysophospholipase L2 (2-acylglycerophosphotidate, n-C16:0), EC 3.1.1.5
   H2O + 2-hexadecanoyl-sn-glycerol 3-phosphate <=> 2 H+ + Glycerol-3-phosphate + Palmitate  (cytosol)
   Genes: SD10_RS00970 and SD10_RS18870 and SD10_RS16495

31. glycerol-3-phosphate acyltransferase (C14:0), EC 2.3.1.15
   Glycerol-3-phosphate + Myristoyl-ACP => ACP + 1-tetradecanoyl-sn-glycerol 3-phosphate  (cytosol)
   Genes: SD10_RS23160 and SD10_RS26555

32. 1-tetradecanoyl-sn-glycerol 3-phosphate O-acyltransferase (n-C14:0), EC 2.3.1.51
   H+ + Myristoyl-ACP + 1-tetradecanoyl-sn-glycerol 3-phosphate => ACP + 1,2-ditetradecanoyl-sn-glycerol 3-phosphate  (cytosol)
   Genes: SD10_RS27555 and SD10_RS24625

33. CDP-diacylglycerol synthetase (n-C14:0), EC 2.7.7.41
   CTP + 1,2-ditetradecanoyl-sn-glycerol 3-phosphate <=> PPi + H+ + CDP-1,2-ditetradecanoylglycerol  (cytosol)
   Genes: SD10_RS09865

34. Phosphatidylserine syntase (n-C14:0), EC 2.7.8.8
   L-Serine + CDP-1,2-ditetradecanoylglycerol => CMP + 2 H+ + phosphatidylserine ditetradecanoyl  (cytosol)
   Genes: SD10_RS17005

35. Phosphatidylserine decarboxylase (n-C14:0), EC 4.1.1.65
   2 H+ + phosphatidylserine ditetradecanoyl <=> CO2 + phosphatidylethanolamine ditetradecanoyl  (cytosol)
   Genes: SD10_RS27485

36. Phosphatidylglycerol synthase (n-C14:0), EC 2.7.8.5
   Glycerol-3-phosphate + CDP-1,2-ditetradecanoylglycerol <=> CMP + Phosphatidylglycerophosphate ditetradecanoyl  (cytosol)
   Genes: SD10_RS19875

37. phosphatidylglycerol phosphate phosphatase (n-C14:0), EC 3.1.3.27
   H2O + Phosphatidylglycerophosphate ditetradecanoyl => Phosphate + H+ + Phosphatidylglycerol ditetradecanoyl  (cytosol)
   Genes: SD10_RS19890

38. diacylglycerol kinase (n-C14:0), EC 2.7.1.107
   ATP + 1,2-Diacyl-sn-glycerol ditetradecanoyl <=> ADP + 1,2-ditetradecanoyl-sn-glycerol 3-phosphate  (cytosol)
   Genes: SD10_RS07305

39. Lysophospholipase L1 (2-acylglycerophosphotidate, n-C14:0) (periplasm), EC 3.1.1.5
   H2O + 1-tetradecanoyl-sn-glycerol 3-phosphate <=> H+ + Glycerol-3-phosphate + Myristic acid  (cytosol)
   Genes: SD10_RS18870 and SD10_RS00970 and SD10_RS16495

40. glycerol-3-phosphate acyltransferase (C18:1), EC 2.3.1.15
   2 H+ + Glycerol-3-phosphate + Octadecenoyl-ACP => ACP + 1-octadec-11-enoyl-sn-glycerol 3-phosphate  (cytosol)
   Genes: SD10_RS23160 and SD10_RS26555

41. 1-octadec-7-enoyl-sn-glycerol 3-phosphate O-acyltransferase (n-C18:1), EC 2.3.1.51
   H+ + Octadecenoyl-ACP + 1-octadec-11-enoyl-sn-glycerol 3-phosphate => ACP + 1,2-dioctadec-11-enoyl-sn-glycerol 3-phosphate  (cytosol)
   Genes: SD10_RS27555 and SD10_RS24625

42. diacylglycerol kinase (n-C18:1), EC 2.7.1.107
   ATP + 1,2-Diacyl-sn-glycerol dioctadec-11-enoyl <=> ADP + 1,2-dioctadec-11-enoyl-sn-glycerol 3-phosphate  (cytosol)
   Genes: SD10_RS07305

43. CDP-diacylglycerol synthetase (n-C18:1), EC 2.7.7.41
   CTP + 1,2-dioctadec-11-enoyl-sn-glycerol 3-phosphate <=> PPi + H+ + CDP-1,2-dioctadec-11-enoylglycerol  (cytosol)
   Genes: SD10_RS09865

44. Phosphatidylserine syntase (n-C18:1), EC 2.7.8.8
   L-Serine + CDP-1,2-dioctadec-11-enoylglycerol => CMP + 2 H+ + phosphatidylserine dioctadec-11-enoyl  (cytosol)
   Genes: SD10_RS17005

45. Phosphatidylserine decarboxylase (n-C18:1), EC 4.1.1.65
   2 H+ + phosphatidylserine dioctadec-11-enoyl <=> CO2 + phosphatidylethanolamine dioctadec-11-enoyl  (cytosol)
   Genes: SD10_RS27485

46. Phosphatidylglycerol synthase (n-C14:1), EC 2.7.8.5
   Glycerol-3-phosphate + CDP-1,2-ditetradec-7-enoylglycerol <=> CMP + Phosphatidylglycerophosphate ditetradec-7-enoyl  (cytosol)
   Genes: SD10_RS19875

47. phosphatidylglycerol phosphate phosphatase (n-C14:1), EC 3.1.3.27
   H2O + Phosphatidylglycerophosphate ditetradec-7-enoyl => Phosphate + H+ + Phosphatidylglycerol ditetradec-7-enoyl  (cytosol)
   Genes: SD10_RS19890

48. Lysophospholipase L2 (2-acylglycerophosphotidate, n-C14:0), EC 3.1.1.5
   H2O + 2-tetradecanoyl-sn-glycerol 3-phosphate <=> 2 H+ + Glycerol-3-phosphate + Myristic acid  (cytosol)
   Genes: SD10_RS00970 and SD10_RS18870 and SD10_RS16495

49. glycerol-3-phosphate acyltransferase (C14:1), EC 2.3.1.15
   2 H+ + Glycerol-3-phosphate + Tetradecenoyl-ACP => ACP + 1-tetradec-7-enoyl-sn-glycerol 3-phosphate  (cytosol)
   Genes: SD10_RS23160 and SD10_RS26555

50. Lysophospholipase L1 (2-acylglycerophosphotidate, n-C14:1) (periplasm), EC 3.1.1.5
   H2O + 1-tetradec-7-enoyl-sn-glycerol 3-phosphate => 2 H+ + Glycerol-3-phosphate + tetradecenoate  (cytosol)
   Genes: SD10_RS18870 and SD10_RS00970 and SD10_RS16495

51. glycerol-3-phosphate acyltransferase (C16:1), EC 2.3.1.15
   2 H+ + Glycerol-3-phosphate + Hexadecenoyl-ACP => ACP + 1-hexadec-9-enoyl-sn-glycerol 3-phosphate  (cytosol)
   Genes: SD10_RS23160 and SD10_RS26555

52. 1-hexadec-7-enoyl-sn-glycerol 3-phosphate O-acyltransferase (n-C16:1), EC 2.3.1.51
   H+ + Hexadecenoyl-ACP + 1-hexadec-9-enoyl-sn-glycerol 3-phosphate => ACP + 1,2-dihexadec-9-enoyl-sn-glycerol 3-phosphate  (cytosol)
   Genes: SD10_RS27555 and SD10_RS24625

53. CDP-diacylglycerol synthetase (n-C16:1), EC 2.7.7.41
   CTP + 1,2-dihexadec-9-enoyl-sn-glycerol 3-phosphate <=> PPi + H+ + CDP-1,2-dihexadec-9-enoylglycerol  (cytosol)
   Genes: SD10_RS09865

54. Phosphatidylserine syntase (n-C16:1), EC 2.7.8.8
   L-Serine + CDP-1,2-dihexadec-9-enoylglycerol => CMP + 2 H+ + phosphatidylserine dihexadec-9-enoyl  (cytosol)
   Genes: SD10_RS17005

55. Phosphatidylserine decarboxylase (n-C16:1), EC 4.1.1.65
   2 H+ + phosphatidylserine dihexadec-9-enoyl <=> CO2 + phosphatidylethanolamine dihexadec-9enoyl  (cytosol)
   Genes: SD10_RS27485

56. Phosphatidylglycerol synthase (n-C16:1), EC 2.7.8.5
   Glycerol-3-phosphate + CDP-1,2-dihexadec-9-enoylglycerol <=> CMP + Phosphatidylglycerophosphate dihexadec-9-enoyl  (cytosol)
   Genes: SD10_RS19875

57. phosphatidylglycerol phosphate phosphatase (n-C16:1), EC 3.1.3.27
   H2O + Phosphatidylglycerophosphate dihexadec-9-enoyl => Phosphate + H+ + Phosphatidylglycerol dihexadec-9-enoyl  (cytosol)
   Genes: SD10_RS19890

58. diacylglycerol kinase (n-C16:1), EC 2.7.1.107
   ATP + 1,2-Diacyl-sn-glycerol dihexadec-9-enoyl <=> ADP + 1,2-dihexadec-9-enoyl-sn-glycerol 3-phosphate  (cytosol)
   Genes: SD10_RS07305

59. Lysophospholipase L1 (2-acylglycerophosphotidate, n-C16:1) (periplasm), EC 3.1.1.5
   H2O + 1-hexadec-9-enoyl-sn-glycerol 3-phosphate <=> 2 H+ + Glycerol-3-phosphate + hexadecenoate  (cytosol)
   Genes: SD10_RS18870 and SD10_RS00970 and SD10_RS16495

60. glycerol-3-phosphate acyltransferase (C16:0), EC 2.3.1.15
   2 H+ + Glycerol-3-phosphate + Palmitoyl-ACP => ACP + 1-hexadecanoyl-sn-glycerol 3-phosphate  (cytosol)
   Genes: SD10_RS23160 and SD10_RS26555

61. 1-hexadecanoyl-sn-glycerol 3-phosphate O-acyltransferase (n-C16:0), EC 2.3.1.51
   H+ + Palmitoyl-ACP + 1-hexadecanoyl-sn-glycerol 3-phosphate => ACP + 1,2-dihexadecanoyl-sn-glycerol 3-phosphate  (cytosol)
   Genes: SD10_RS27555 and SD10_RS24625

62. diacylglycerol kinase (n-C16:0), EC 2.7.1.107
   ATP + 1,2-Diacyl-sn-glycerol dihexadecanoyl <=> ADP + 1,2-dihexadecanoyl-sn-glycerol 3-phosphate  (cytosol)
   Genes: SD10_RS07305

63. CDP-diacylglycerol synthetase (n-C16:0), EC 2.7.7.41
   CTP + 1,2-dihexadecanoyl-sn-glycerol 3-phosphate <=> PPi + H+ + CDP-1,2-dihexadecanoylglycerol  (cytosol)
   Genes: SD10_RS09865

64. Phosphatidylserine syntase (n-C16:0), EC 2.7.8.8
   L-Serine + CDP-1,2-dihexadecanoylglycerol => CMP + 2 H+ + phosphatidylserine dihexadecanoyl  (cytosol)
   Genes: SD10_RS17005

65. Phosphatidylserine decarboxylase (n-C16:0), EC 4.1.1.65
   2 H+ + phosphatidylserine dihexadecanoyl <=> CO2 + phosphatidylethanolamine dihexadecanoyl  (cytosol)
   Genes: SD10_RS27485

66. Lysophospholipase L1 (2-acylglycerophosphoglycerol, n-C16:1) (periplasm), EC 3.1.1.5
   H2O + 1-Acyl-sn-glycero-3-phosphoglycerol hexadec-9-enoyl <=> H+ + Glycerophosphoglycerol + hexadecenoate  (cytosol)
   Genes: SD10_RS00970 and SD10_RS18870 and SD10_RS16495

67. Glycerophosphodiester phosphodiesterase (Glycerophosphoglycerol), EC 3.1.4.46
   H2O + Glycerophosphoglycerol => H+ + Glycerol-3-phosphate + Glycerol  (cytosol)
   Genes: SD10_RS27340 and SD10_RS26265 and SD10_RS16975 and SD10_RS11055 and SD10_RS06435 and SD10_RS25845 and SD10_RS05250

68. Lysophospholipase L2 (2-acylglycerophosphoglycerol, n-C12:0), EC 3.1.1.5
   H2O + 2-Acyl-sn-glycero-3-phosphoglycerol dodecanoyl <=> H+ + ddca + Glycerophosphoglycerol  (cytosol)
   Genes: SD10_RS00970 and SD10_RS18870 and SD10_RS16495

69. Lysophospholipase L1 (2-acylglycerophosphoethanolamine, n-C12:0) (periplasm), EC 3.1.1.5
   H2O + 1-Acyl-sn-glycero-3-phosphoethanolamine dodecanoyl <=> H+ + Glycerophosphoethanolamine + ddca  (cytosol)
   Genes: SD10_RS00970 and SD10_RS18870 and SD10_RS16495

70. Lysophospholipase L2 (2-acylglycerophosphoethanolamine, n-C18:1), EC 3.1.1.5
   H2O + 2-Acyl-sn-glycero-3-phosphoethanolamine octadec-11-enoyl <=> H+ + Glycerophosphoethanolamine + octadecenoate  (cytosol)
   Genes: SD10_RS00970 and SD10_RS18870 and SD10_RS16495

71. Lysophospholipase L2 (2-acylglycerophosphoethanolamine, n-C14:0), EC 3.1.1.5
   H2O + 2-Acyl-sn-glycero-3-phosphoethanolamine tetradecanoyl <=> H+ + Glycerophosphoethanolamine + Myristic acid  (cytosol)
   Genes: SD10_RS18870 and SD10_RS00970 and SD10_RS16495

72. Lysophospholipase L2 (2-acylglycerophosphoethanolamine, n-C18:0), EC 3.1.1.5
   H2O + 2-Acyl-sn-glycero-3-phosphoethanolamine (n-C18:0) <=> H+ + Glycerophosphoethanolamine + ocdca  (cytosol)
   Genes: SD10_RS18870 and SD10_RS00970 and SD10_RS16495

73. Lysophospholipase L1 (2-acylglycerophosphoethanolamine, n-C14:0) (periplasm), EC 3.1.1.5
   H2O + 1-Acyl-sn-glycero-3-phosphoethanolamine tetradecanoyl <=> H+ + Glycerophosphoethanolamine + Myristic acid  (cytosol)
   Genes: SD10_RS00970 and SD10_RS18870 and SD10_RS16495

74. sn-Glycero-3-phosphoethanolamine glycerophosphohydrolase, EC 3.1.4.2, 3.1.4.46
   H2O + Glycerophosphoethanolamine => H+ + Glycerol-3-phosphate + Aminoethanol  (cytosol)
   Genes: SD10_RS27340 and SD10_RS26265 and SD10_RS11055 and SD10_RS16975 and SD10_RS06435 and SD10_RS25845 and SD10_RS05250

75. ethanolamine ammonia-lyase (acetaldehyde-forming), EC 4.3.1.7
   Aminoethanol => NH3 + Acetaldehyde  (cytosol)
   Genes: SD10_RS14380 or SD10_RS14375

76. Lysophospholipase L1 (2-acylglycerophosphoethanolamine, n-C16:0) (periplasm), EC 3.1.1.5
   H2O + 1-Acyl-sn-glycero-3-phosphoethanolamine hexadecanoyl <=> H+ + Palmitate + Glycerophosphoethanolamine  (cytosol)
   Genes: SD10_RS18870 and SD10_RS00970 and SD10_RS16495

77. Lysophospholipase L1 (2-acylglycerophosphoglycerol, n-C16:0) (periplasm), EC 3.1.1.5
   H2O + 1-Acyl-sn-glycero-3-phosphoglycerol hexadecanoyl <=> H+ + Palmitate + Glycerophosphoglycerol  (cytosol)
   Genes: SD10_RS18870 and SD10_RS00970 and SD10_RS16495

78. Lysophospholipase L2 (2-acylglycerophosphoglycerol, n-C16:0), EC 3.1.1.5
   H2O + 2-Acyl-sn-glycero-3-phosphoglycerol hexadecanoyl <=> H+ + Palmitate + Glycerophosphoglycerol  (cytosol)
   Genes: SD10_RS18870 and SD10_RS00970 and SD10_RS16495

79. Lysophospholipase L1 (2-acylglycerophosphoglycerol, n-C18:0) (periplasm), EC 3.1.1.5
   H2O + 1-Acyl-sn-glycero-3-phosphoglycerol octadecanoyl <=> H+ + ocdca + Glycerophosphoglycerol  (cytosol)
   Genes: SD10_RS00970 and SD10_RS18870 and SD10_RS16495

80. Lysophospholipase L2 (2-acylglycerophosphoglycerol, n-C18:0), EC 3.1.1.5
   H2O + 2-Acyl-sn-glycero-3-phosphoglycerol octadecanoyl <=> H+ + ocdca + Glycerophosphoglycerol  (cytosol)
   Genes: SD10_RS18870 and SD10_RS00970 and SD10_RS16495

81. Lysophospholipase L1 (2-acylglycerophosphoglycerol, n-C14:1) (periplasm), EC 3.1.1.5
   H2O + 1-Acyl-sn-glycero-3-phosphoglycerol tetradec-7-enoyl <=> H+ + Glycerophosphoglycerol + tetradecenoate  (cytosol)
   Genes: SD10_RS18870 and SD10_RS00970 and SD10_RS16495

82. Lysophospholipase L2 (2-acylglycerophosphoglycerol, n-C14:0), EC 3.1.1.5
   H2O + 2-Acyl-sn-glycero-3-phosphoglycerol tetradecanoyl <=> H+ + Glycerophosphoglycerol + Myristic acid  (cytosol)
   Genes: SD10_RS00970 and SD10_RS18870 and SD10_RS16495

83. Lysophospholipase L2 (2-acylglycerophosphoglycerol, n-C18:1), EC 3.1.1.5
   H2O + 2-Acyl-sn-glycero-3-phosphoglycerol octadec-11-enoyl <=> H+ + Glycerophosphoglycerol + octadecenoate  (cytosol)
   Genes: SD10_RS18870 and SD10_RS00970 and SD10_RS16495

84. Lysophospholipase L1 (2-acylglycerophosphoglycerol, n-C12:0) (periplasm), EC 3.1.1.5
   H2O + 1-Acyl-sn-glycero-3-phosphoglycerol dodecanoyl <=> H+ + ddca + Glycerophosphoglycerol  (cytosol)
   Genes: SD10_RS18870 and SD10_RS00970 and SD10_RS16495

85. Lysophospholipase L1 (2-acylglycerophosphoglycerol, n-C14:0) (periplasm), EC 3.1.1.5
   H2O + 1-Acyl-sn-glycero-3-phosphoglycerol tetradecanoyl <=> H+ + Glycerophosphoglycerol + Myristic acid  (cytosol)
   Genes: SD10_RS00970 and SD10_RS18870 and SD10_RS16495

86. Lysophospholipase L1 (2-acylglycerophosphoglycerol, n-C18:1) (periplasm), EC 3.1.1.5
   H2O + 1-Acyl-sn-glycero-3-phosphoglycerol octadec-11-enoyl <=> H+ + Glycerophosphoglycerol + octadecenoate  (cytosol)
   Genes: SD10_RS18870 and SD10_RS00970 and SD10_RS16495

87. Lysophospholipase L2 (2-acylglycerophosphoglycerol, n-C16:1), EC 3.1.1.5
   H2O + 2-Acyl-sn-glycero-3-phosphoglycerol hexadec-9-enoyl <=> H+ + Glycerophosphoglycerol + hexadecenoate  (cytosol)
   Genes: SD10_RS00970 and SD10_RS18870 and SD10_RS16495

88. Lysophospholipase L2 (2-acylglycerophosphoethanolamine, n-C16:1), EC 3.1.1.5
   H2O + 2-Acyl-sn-glycero-3-phosphoethanolamine hexadec-9-enoyl <=> H+ + Glycerophosphoethanolamine + hexadecenoate  (cytosol)
   Genes: SD10_RS00970 and SD10_RS18870 and SD10_RS16495

89. Lysophospholipase L1 (2-acylglycerophosphoethanolamine, n-C14:1) (periplasm), EC 3.1.1.5
   H2O + 1-Acyl-sn-glycero-3-phosphoethanolamine tetradec-7-enoyl <=> H+ + Glycerophosphoethanolamine + tetradecenoate  (cytosol)
   Genes: SD10_RS00970 and SD10_RS18870 and SD10_RS16495

90. 1-tetradec-7-enoyl-sn-glycerol 3-phosphate O-acyltransferase (n-C14:1), EC 2.3.1.51
   H+ + Tetradecenoyl-ACP + 1-tetradec-7-enoyl-sn-glycerol 3-phosphate => ACP + 1,2-ditetradec-7-enoyl-sn-glycerol 3-phosphate  (cytosol)
   Genes: SD10_RS27555 and SD10_RS24625

91. diacylglycerol kinase (n-C14:1), EC 2.7.1.107
   ATP + 1,2-Diacyl-sn-glycerol ditetradec-7-enoyl <=> ADP + 1,2-ditetradec-7-enoyl-sn-glycerol 3-phosphate  (cytosol)
   Genes: SD10_RS07305

92. CDP-diacylglycerol synthetase (n-C14:1), EC 2.7.7.41
   CTP + 1,2-ditetradec-7-enoyl-sn-glycerol 3-phosphate <=> PPi + H+ + CDP-1,2-ditetradec-7-enoylglycerol  (cytosol)
   Genes: SD10_RS09865

93. Phosphatidylserine syntase (n-C14:1), EC 2.7.8.8
   L-Serine + CDP-1,2-ditetradec-7-enoylglycerol => CMP + 2 H+ + phosphatidylserine ditetradec-7-enoyl  (cytosol)
   Genes: SD10_RS17005

94. Phosphatidylserine decarboxylase (n-C14:1), EC 4.1.1.65
   2 H+ + phosphatidylserine ditetradec-7-enoyl <=> CO2 + phosphatidylethanolamine ditetradec-7-enoyl  (cytosol)
   Genes: SD10_RS27485

95. 1-octadecanoyl-sn-glycerol 3-phosphate O-acyltransferase (n-C18:0), EC 2.3.1.51
   2 H+ + Octadecanoyl-ACP + 1-octadecanoyl-sn-glycerol 3-phosphate => ACP + 1,2-dioctadecanoyl-sn-glycerol 3-phosphate  (cytosol)
   Genes: SD10_RS27555 and SD10_RS24625

96. CDP-diacylglycerol synthetase (n-C18:0), EC 2.7.7.41
   CTP + 1,2-dioctadecanoyl-sn-glycerol 3-phosphate <=> PPi + H+ + CDP-1,2-dioctadecanoylglycerol  (cytosol)
   Genes: SD10_RS09865

97. Phosphatidylserine syntase (n-C18:0), EC 2.7.8.8
   L-Serine + CDP-1,2-dioctadecanoylglycerol => CMP + 2 H+ + phosphatidylserine dioctadecanoyl  (cytosol)
   Genes: SD10_RS17005

98. Phosphatidylserine decarboxylase (n-C18:0), EC 4.1.1.65
   2 H+ + phosphatidylserine dioctadecanoyl <=> CO2 + phosphatidylethanolamine dioctadecanoyl  (cytosol)
   Genes: SD10_RS27485

99. diacylglycerol kinase (n-C18:0), EC 2.7.1.107
   ATP + 1,2-Diacyl-sn-glycerol dioctadecanoyl <=> ADP + 1,2-dioctadecanoyl-sn-glycerol 3-phosphate  (cytosol)
   Genes: SD10_RS07305

100. sn-Glycero-3-phosphocholine glycerophosphohydrolase, EC 3.1.4.2, 3.1.4.46
   H2O + Glycerophosphocholine => H+ + Glycerol-3-phosphate + Choline  (cytosol)
   Genes: SD10_RS27340 and SD10_RS26265 and SD10_RS11055 and SD10_RS16975 and SD10_RS06435 and SD10_RS25845 and SD10_RS05250

101. Lysophospholipase L2 (2-acylglycerophosphoglycerol, n-C14:1), EC 3.1.1.5
   H2O + 2-Acyl-sn-glycero-3-phosphoglycerol tetradec-7-enoyl => H+ + Glycerophosphoglycerol + tetradecenoate  (cytosol)
   Genes: SD10_RS18870 and SD10_RS00970 and SD10_RS16495

102. Lysophospholipase L2 (2-acylglycerophosphoethanolamine, n-C14:1), EC 3.1.1.5
   H2O + 2-Acyl-sn-glycero-3-phosphoethanolamine tetradec-7-enoyl => H+ + Glycerophosphoethanolamine + tetradecenoate  (cytosol)
   Genes: SD10_RS18870 and SD10_RS00970 and SD10_RS16495

103. Lysophospholipase L1 (2-acylglycerophosphoethanolamine, n-C18:0) (periplasm), EC 3.1.1.5
   H2O + H+ + L-2-Lysophosphatidylethanolamine => Glycerophosphoethanolamine + ocdca  (cytosol)
   Genes: SD10_RS18870 and SD10_RS00970 and SD10_RS16495

104. Lysophospholipase L2 (2-acylglycerophosphotidate, n-C14:1), EC 3.1.1.5
   H2O + 2-tetradec-7-enoyl-sn-glycerol 3-phosphate => 2 H+ + Glycerol-3-phosphate + tetradecenoate  (cytosol)
   Genes: SD10_RS00970 and SD10_RS18870 and SD10_RS16495